Shewanella_sp__A9_bc55__testmultiplegenomes_RAST_fbamodel_SEED_model (TheMEMOLab/SalmonMicrobialGenomeAtlas_SMGA): Nitrogen metabolism
Organism: Shewanella sp.
5 reactions and 5 genes.
The model file names no subsystems; reactions are grouped by the subsystem or pathway that their identifiers have in BiGG, VMH, KEGG or MetaCyc, so a group may be only a fragment of its pathway.

1. nitrous oxide NAD plus oxidoreductase (rxn01806_c0), EC 1.7.1.14
   NADH + H+ + 2 NO → H2O + NAD + Nitrous oxide  (cytosol_0)
   Genes: Shewanella_sp._A9_bc55__testmultiplegenomes.RAST.CDS.1777

2. carbonate hydro lyase carbon dioxide forming (rxn00102_c0), EC 4.2.1.1
   H+ + H2CO3 ⇌ H2O + CO2  (cytosol_0)
   Genes: Shewanella_sp._A9_bc55__testmultiplegenomes.RAST.CDS.508

3. ammonia:ferricytochrome-c oxidoreductase (rxn03978_c0), EC 1.7.2.2
   2 H2O + NH3 + 6 Cytochrome c3+ ⇌ 8 H+ + Nitrite + 6 Cytochrome c2+  (cytosol_0)
   Genes: Shewanella_sp._A9_bc55__testmultiplegenomes.RAST.CDS.2116 or Shewanella_sp._A9_bc55__testmultiplegenomes.RAST.CDS.1376

4. carbamate hydro-lyase (rxn05064_c0), EC 3.5.1.110, 4.2.1.104
   2 H+ + Carbamate → CO2 + NH3  (cytosol_0)
   Genes: unknown gene

5. ammonia NAD plus oxidoreductase (rxn00109_c0), EC 1.7.1.10, 1.7.99.1
   H2O + NAD + NH3 ⇌ NADH + 2 H+ + Hydroxylamine  (cytosol_0)
   Genes: Shewanella_sp._A9_bc55__testmultiplegenomes.RAST.CDS.4189